Lysine biosynthesis in Veillonella dispar
Subsystem of 39778.224 (emmamglass/PATHGENN), a genome-scale metabolic model of Veillonella dispar. It holds 12 reactions and 16 genes.
The model file names no subsystems; reactions are grouped by the subsystem or pathway that their identifiers have in BiGG, VMH, KEGG or MetaCyc, so a group may be only a fragment of its pathway.
Gene identifiers with a prefix, such as vdn:NCTC11831_00517, appear to be sequence matches in KEGG and can belong to other species.

reaction | equation | compartment | EC | gene rule | PMID
N-Succinyl-L-2,6-Diaminoheptanedioate:2-Oxoglutarate Amino-Transferase | N-Succinyl-L-2,6-diaminopimelate + 2-Oxoglutarate <=> N-Succinyl-L-2-amino-6-oxopimelate + L-Glutamate | cytosol | 2.6.1.17 | vdn:NCTC11831_00517 | -
2-Aminoadipic Aminotransferase | L-2-Aminoadipate + 2-Oxoglutarate <=> 2-Oxoadipate + L-Glutamate | cytosol | 2.6.1.39 | vdn:NCTC11831_01200 | -
Succinyl-Coa:2,3,4,5-Tetrahydropyridine-2,6-Dicarboxylate N-Succinyltransferase | H2O + Succinyl-CoA + tetrahydrodipicolinate <=> N-Succinyl-L-2-amino-6-oxopimelate + CoA | cytosol | 2.3.1.117 | - | -
N-Succinyl-LL-2,6-diaminoheptanedioate amidohydrolase | N-Succinyl-L-2,6-diaminopimelate + H2O <=> Succinate + LL-2,6-Diaminopimelate | cytosol | 3.5.1.18 | tro:trd_1071 | -
DAPE | LL-2,6-Diaminopimelate <=> meso-2,6-Diaminopimelate | cytosol | 5.1.1.7 | vdn:NCTC11831_01711 | -
DAP-decarboxylase | meso-2,6-Diaminopimelate + H+ => L-Lysine + CO2 | cytosol | 4.1.1.20 | caer:CSV91_01285 or cola:DBO93_17835 or vdn:NCTC11831_00864 | -
Udp-N-Acetylmuramoyl-L-Alanyl-D-Glutamate:(L)-Meso-2,6-Diaminoheptanedioate Gamma-Ligase (Adp-Forming) | ATP + meso-2,6-Diaminopimelate + UDP-N-acetylmuramoyl-L-alanyl-D-glutamate => UDP-N-acetylmuramoyl-L-alanyl-D-gamma-glutamyl-meso-2-6-diaminopimelate + ADP + Phosphate + H+ | cytosol | 6.3.2.13 | vdn:NCTC11831_00776 | -
UDP-N-acetylmuramoyl-L-alanyl-D-glutamyl-meso-2,6-diaminopimeloyl-D-alanyl-D-alanine synthetase | Ala-Ala + UDP-N-acetylmuramoyl-L-alanyl-D-gamma-glutamyl-meso-2-6-diaminopimelate + ATP <=> UDP-N-acetylmuramoyl-L-alanyl-D-glutamyl-6-carboxy-L-lysyl-D-alanyl- D-alanine + ADP + Phosphate + H+ | cytosol | 6.3.2.10, 6.3.2.15 | vdn:NCTC11831_00777 or hmo:HM1_1592 or dsf:UWK_01734 or halk:CUU95_12670 or net:Neut_0908 | -
meso-2,6-diaminoheptanedioate:NADP+ oxidoreductase (deaminating) | H2O + NADP + meso-2,6-Diaminopimelate <=> L-2-Amino-6-oxopimelate + NADPH + NH3 + H+ | cytosol | 1.4.1.16 | vdn:NCTC11831_00315 | -
Ll-Dap Aminotransferase | 2-Oxoglutarate + LL-2,6-Diaminopimelate => H2O + L-Glutamate + H+ + tetrahydrodipicolinate | cytosol | 2.6.1.83 | vdn:NCTC11831_00316 | -
(S)-2,3,4,5-tetrahydropyridine-2,6-dicarboxylate:NAD(P)+ oxidoreductase | tetrahydrodipicolinate + NAD <=> Dihydrodipicolinate + NADH + H+ | cytosol | 1.3.1.26 | vdn:NCTC11831_01017 | -
(S)-2,3,4,5-tetrahydropyridine-2,6-dicarboxylate:NAD(P)+ oxidoreductase | NADP + tetrahydrodipicolinate <=> NADPH + H+ + Dihydrodipicolinate | cytosol | 1.3.1.26 | vdn:NCTC11831_01017 | -

Genes: vdn:NCTC11831_00777, hmo:HM1_1592, dsf:UWK_01734, halk:CUU95_12670, net:Neut_0908, caer:CSV91_01285, cola:DBO93_17835, vdn:NCTC11831_00864, vdn:NCTC11831_00517, tro:trd_1071, vdn:NCTC11831_01017, vdn:NCTC11831_01711, vdn:NCTC11831_00776, vdn:NCTC11831_00316, vdn:NCTC11831_01200, vdn:NCTC11831_00315